Path2Models BMID000000142531: Riboflavin metabolism
Organism: Alteromonas macleodii (strain English Channel 673)
11 reactions and 7 genes.
The model assigns no subsystems; reactions are grouped by the KEGG pathway of their KEGG reaction, so a group may be only a fragment of its pathway. Arrows are two-way because the pipeline did not curate directions.

- H(+) + ATP + flavin mononucleotide <=> diphosphate(3-) + FAD in the intracellular. ATP:FMN adenylyltransferase (EC 2.7.7.2), encoded by AMEC673_12960.
- 3 H2O + GTP <=> 2 H(+) + diphosphate(3-) + formate + 2,5-diamino-4-hydroxy-6-(5-phosphonatoribosylamino)pyrimidine(3-) in the intracellular. GTP 7,8-8,9-dihydrolase (diphosphate-forming) (EC 3.5.4.25), encoded by AMEC673_00720 or AMEC673_12735.
- H(+) + H2O + 2,5-diamino-4-hydroxy-6-(5-phosphonatoribosylamino)pyrimidine(3-) <=> NH4(+) + 5-amino-6-(5-phospho-D-ribosylamino)uracil in the intracellular. 2,5-Diamino-6-hydroxy-4-(5-phosphoribosylamino)-pyrimidine 2-aminohydrolase (EC 3.5.4.26), encoded by AMEC673_12745.
- H(+) + 5-amino-6-(5-phospho-D-ribosylamino)uracil + NADPH <=> 5-amino-6-(5-phospho-D-ribitylamino)uracil + NADP(+) in the intracellular. 5-amino-6-(5-phosphoribitylamino)uracil:NADP+ 1'-oxidoreductase (EC 1.1.1.193), encoded by AMEC673_12745.
- 2 H(+) + flavin mononucleotide + NADPH <=> FMNH2 + NADP(+) in the intracellular. FMNH2:NADP+ oxidoreductase (EC 1.5.1.-, 1.5.1.29, 1.5.1.38, 1.5.1.39), encoded by AMEC673_17055.
- 2 H(+) + NADH(2-) + flavin mononucleotide <=> FMNH2 + NAD(+) in the intracellular. FMNH2:NAD+ oxidoreductase (EC 1.5.1.-, 1.5.1.29, 1.5.1.39, 1.5.1.41, 1.5.1.42), encoded by AMEC673_17055.
- H(+) + 1-deoxy-L-glycero-tetrulose 4-phosphate + formate <=> D-ribulose 5-phosphate(2-) in the intracellular. D-ribulose 5-phosphate formate-lyase (L-3,4-dihydroxybutan-2-one 4-phosphate-forming) (EC 4.1.99.12), encoded by AMEC673_12735.
- H(+) + flavin mononucleotide + ADP <=> riboflavin + ATP in the intracellular. ATP:riboflavin 5'-phosphotransferase (EC 2.7.1.26), encoded by AMEC673_12960.
- H(+) + riboflavin + 5-amino-6-(D-ribitylamino)uracil <=> H(+) + 2 6,7-dimethyl-8-(1-D-ribityl)lumazine in the intracellular. 6,7-Dimethyl-8-(1-D-ribityl)lumazine:6,7-dimethyl-8-(1-D-ribityl)lumazine 2,3-butanediyltransferase (EC 2.5.1.9), encoded by AMEC673_12740.
- H(+) + 6,7-dimethyl-8-(1-D-ribityl)lumazine + 2 H2O + phosphate <=> H(+) + 1-deoxy-L-glycero-tetrulose 4-phosphate + 5-amino-6-(D-ribitylamino)uracil in the intracellular. 5-amino-6-(D-ribitylamino)uracil butanedionetransferase (EC 2.5.1.78, 2.5.1.9), encoded by AMEC673_12730.
- H(+) + CDP + flavin mononucleotide <=> riboflavin + CTP(3-) in the intracellular. CTP:riboflavin 5'-phosphotransferase (EC 2.7.1.161), encoded by AMEC673_12960.

Genes: AMEC673_12735, AMEC673_12960, AMEC673_00720, AMEC673_12745, AMEC673_12730, AMEC673_12740, AMEC673_17055